1476973.0 (lanl/friendlyNets): Terpenoid backbone biosynthesis
Organism: Peptostreptococcaceae bacterium VA2
11 reactions and 6 genes.
The model file names no subsystems; reactions are grouped by the subsystem or pathway that their identifiers have in BiGG, VMH, KEGG or MetaCyc, so a group may be only a fragment of its pathway.

- 2-C-methyl-D-erythritol4-phosphate + NADP <=> 1-deoxy-D-xylulose5-phosphate + NADPH + H+ in the cytosol. 1-Deoxy-D-xylulose-5-phosphate isomeroreductase (EC 1.1.1.267), encoded by MCT4585479.1.
- CTP + 2-C-methyl-D-erythritol4-phosphate => PPi + 4--cytidine5-diphospho-2-C-methyl-D-erythritol in the cytosol. CTP: 2-C-Methyl-D-erythritol 4-phosphate cytidylyltransferase (EC 2.7.7.60), encoded by MCT4586088.1.
- 4--cytidine5-diphospho-2-C-methyl-D-erythritol + ATP => ADP + H+ + 2-phospho-4--cytidine5-diphospho-2-C-methyl-D-erythritol in the cytosol. ATP:4-(Cytidine 5'-diphospho)-2-C-methyl-D-erythritol 2-phosphotransferase (EC 2.7.1.148), encoded by MCT4585291.1.
- 2-phospho-4--cytidine5-diphospho-2-C-methyl-D-erythritol <=> 2-C-methyl-D-erythritol2-4-cyclodiphosphate + CMP in the cytosol. 2-Phospho-4-(cytidine 5'-diphospho)-2-C-methyl-D-erythritol CMP-lyase (cyclizing) (EC 4.6.1.12), encoded by MCT4586089.1.
- 2 H+ + 2-C-methyl-D-erythritol2-4-cyclodiphosphate + 2 Reducedferredoxin => H2O + 1-Hydroxy-2-methyl-2-butenyl 4-diphosphate + 2 Oxidizedferredoxin in the cytosol. (E)-4-hydroxy-3-methylbut-2-en-1-yl-diphosphate:oxidized ferredoxinoxidoreductase (hydrating) (EC 1.17.7.1), no gene assigned.
- 1-Hydroxy-2-methyl-2-butenyl 4-diphosphate + NADH + H+ => DMAPP + H2O + NAD in the cytosol. 1-hydroxy-2-methyl-2-(E)-butenyl 4-diphosphate reductase (dmpp) (EC 1.17.1.2), encoded by MCT4585422.1.
- Isopentenyldiphosphate + DMAPP => PPi + H+ + Geranyldiphosphate in the cytosol. Dimethylallyl-diphosphate:isopentenyl-diphosphate (EC 2.5.1.1), no gene assigned.
- Geranyldiphosphate + Isopentenyldiphosphate => PPi + H+ + Farnesyldiphosphate in the cytosol. Geranyl-diphosphate:isopentenyl-diphosphate geranyltrans-transferase (EC 2.5.1.10), encoded by MCT4585064.1.
- 4 Isopentenyldiphosphate + Farnesyldiphosphate => 4 PPi + 4 H+ + all-trans-Heptaprenyl diphosphate in the cytosol. (2E,6E)-farnesyl-diphosphate:isopentenyl-diphosphate farnesyltranstransferase (adding 4 isopentenyl units) (EC 2.5.1.30), no gene assigned.
- NADPH + H+ + 1-Hydroxy-2-methyl-2-butenyl 4-diphosphate => H2O + NADP + Isopentenyldiphosphate in the cytosol. isopentenyl-diphosphate:NAD(P)+ oxidoreductase (EC 1.17.1.2), encoded by MCT4585422.1.
- 7 Isopentenyldiphosphate + trans,trans,cis-Geranylgeranyl diphosphate => 7 PPi + 7 H+ + Bactoprenyl diphosphate in the cytosol. (2E,6E)-farnesyl-diphosphate:isopentenyl-diphosphate cistransferase (adding 8 isopentenyl units) (EC 2.5.1.31), no gene assigned.

Genes: MCT4585479.1, MCT4586089.1, MCT4585291.1, MCT4585422.1, MCT4586088.1, MCT4585064.1